Fructose and mannose metabolism - Yersinia enterocolitica subsp. enterocolitica 8081 (serotype 0:8)
KEGG pathway yen00051
Organism: Yersinia enterocolitica subsp. enterocolitica 8081 (serotype 0:8) (Prokaryotes > Bacteria > Enterobacteria > Yersinia)
Derived from the reference map by orthology, which does not show that the pathway is active here.
Class: Metabolism > Carbohydrate metabolism

GDP-Man biosynthesis, Fru-6P => GDP-Man (module M01000, complete in this genome)
1. D-Fructose 6-phosphate <=> D-Mannose 6-phosphate. D-Mannose 6-phosphate <=> D-Fructose 6-phosphate (R00772, EC 5.3.1.8). Catalysed by mannose-6-phosphate isomerase: manA (YE2015), manA (YE4098).
2. D-Mannose 6-phosphate <=> D-Mannose 1-phosphate (R01818, EC 5.4.2.8). Catalysed by phosphomannomutase: manB (YE3072).
3. D-Mannose 1-phosphate => GDP-mannose. GTP + D-Mannose 1-phosphate <=> Diphosphate + GDP-mannose (R00885, EC 2.7.7.13). Catalysed by mannose-1-phosphate guanylyltransferase: manC (YE3073).

GDP-L-Fuc biosynthesis, GDP-Man => GDP-L-Fuc (module M01016, complete in this genome)
1. GDP-mannose => GDP-4-dehydro-6-deoxy-D-mannose. GDP-mannose <=> GDP-4-dehydro-6-deoxy-D-mannose + H2O (R00888, EC 4.2.1.47). Catalysed by GDPmannose 4,6-dehydratase: gmd (YE3075).
2. GDP-4-dehydro-6-deoxy-D-mannose => GDP-L-fucose. GDP-L-fucose + NADP+ <=> GDP-4-dehydro-6-deoxy-D-mannose + NADPH + H+ (R05692, EC 1.1.1.271). Catalysed by GDP-L-fucose synthase: wbcJ (YE3074).

Further reactions
  D-Fructose => D-Fructose 6-phosphate. ATP + D-Fructose <=> ADP + D-Fructose 6-phosphate (R00760, EC 2.7.1.4). Catalysed by fructokinase: scrK (YE0554), YE3185, YE4106.
  D-Fructose 6-phosphate => D-Fructose 1,6-bisphosphate. ATP + D-Fructose 6-phosphate <=> ADP + D-Fructose 1,6-bisphosphate (R00756, EC 2.7.1.11). Catalysed by 6-phosphofructokinase 1: pfkA (YE0089).
  D-Fructose 1,6-bisphosphate => D-Fructose 6-phosphate. D-Fructose 1,6-bisphosphate + H2O <=> D-Fructose 6-phosphate + Orthophosphate (R00762, EC 3.1.3.11). Catalysed by fructose-1,6-bisphosphatase II: glpX (YE0098); fructose-1,6-bisphosphatase I: fbp (YE0410).
  D-Fructose 1,6-bisphosphate <=> D-Glyceraldehyde 3-phosphate. D-Fructose 1,6-bisphosphate <=> Glycerone phosphate + D-Glyceraldehyde 3-phosphate (R01068, EC 4.1.2.13). Catalysed by fructose-bisphosphate aldolase, class II: fbaA (YE3413).
  D-Glyceraldehyde 3-phosphate <=> Glycerone phosphate (R01015, EC 5.3.1.1). Catalysed by triosephosphate isomerase (TIM): tpiA (YE0093).
  D-Fructose 1-phosphate <=> Glycerone phosphate + D-Glyceraldehyde (R02568, EC 4.1.2.13). Catalysed by fructose-bisphosphate aldolase, class II: fbaA.
  D-Fructose 1-phosphate => D-Fructose 1,6-bisphosphate. ATP + D-Fructose 1-phosphate <=> ADP + D-Fructose 1,6-bisphosphate (R13203, EC 2.7.1.56). Catalysed by 1-phosphofructokinase: fruK (YE1448).
  D-Fructose => D-Fructose 1-phosphate. Protein N(pi)-phospho-L-histidine + D-Fructose <=> Protein histidine + D-Fructose 1-phosphate (R03232, EC 2.7.1.202). Catalysed by fructose PTS system EIIBC or EIIC component: fruA (YE1449).
  D-Mannose => D-Mannose 6-phosphate. Protein N(pi)-phospho-L-histidine + D-Mannose <=> Protein histidine + D-Mannose 6-phosphate (R02630, EC 2.7.1.191). Catalysed by mannose PTS system EIIAB component: manX (YE1777); mannose PTS system EIIC component: manY (YE1776); mannose PTS system EIID component: manZ (YE1775).
  alpha-D-Glucose <=> D-Fructose (R00878, EC 5.3.1.5). Catalysed by xylose isomerase: xylA (YE4122).
  D-Sorbitol => Sorbitol 6-phosphate. Protein N(pi)-phospho-L-histidine + D-Sorbitol <=> Protein histidine + Sorbitol 6-phosphate (R05820, EC 2.7.1.198). Catalysed by glucitol/sorbitol PTS system EIIA component: gutB (YE1096); glucitol/sorbitol PTS system EIIB component: gutE (YE1097); glucitol/sorbitol PTS system EIIC component: gutA (YE1098).
  Sorbitol 6-phosphate <=> Sorbose 1-phosphate. Sorbitol 6-phosphate + NADP+ <=> Sorbose 1-phosphate + NADPH + H+ (R03234, EC 1.1.1.-). Catalysed by L-sorbose 1-phosphate reductase: sorE (YE0810).
  Sorbitol 6-phosphate <=> D-Fructose 6-phosphate. Sorbitol 6-phosphate + NAD+ <=> D-Fructose 6-phosphate + NADH + H+ (R07133, EC 1.1.1.140). Catalysed by sorbitol-6-phosphate 2-dehydrogenase: gutD (YE1095).
  L-Sorbose => Sorbose 1-phosphate. Protein N(pi)-phospho-L-histidine + L-Sorbose <=> Protein histidine + Sorbose 1-phosphate (R04076, EC 2.7.1.206). Catalysed by sorbose PTS system EIIA component: sorF (YE0814); sorbose PTS system EIIB component: sorB (YE0813); sorbose PTS system EIIC component: sorA (YE0812); sorbose PTS system EIID component: sorM (YE0811).
  D-Mannitol 1-phosphate <=> D-Fructose 6-phosphate. D-Mannitol 1-phosphate + NAD+ <=> D-Fructose 6-phosphate + NADH + H+ (R00758, EC 1.1.1.17). Catalysed by mannitol-1-phosphate 5-dehydrogenase: mtlD (YE4147).
  D-Mannitol 1-phosphate <=> Mannitol. D-Mannitol 1-phosphate + H2O <=> Mannitol + Orthophosphate (R02167, EC 3.1.3.22). Catalysed by mannitol-1-/sugar-/sorbitol-6-phosphatase: YE1337; mannitol-1-/sugar-/sorbitol-6-/2-deoxyglucose-6-phosphatase: YE1890.
  Mannitol => D-Mannitol 1-phosphate. Protein N(pi)-phospho-L-histidine + Mannitol <=> Protein histidine + D-Mannitol 1-phosphate (R02704, EC 2.7.1.197). Catalysed by mannitol PTS system EIICBA or EIICB component: mtlA (YE4148).

Modules complete in this genome
  GDP-L-Fuc biosynthesis, GDP-Man => GDP-L-Fuc (M01016)
  GDP-Man biosynthesis, Fru-6P => GDP-Man (M01000)
